Transport, Inner Membrane in an organism or community that the file does not name (part 1 of 3)
Subsystem of SRR9220606.asm1 (Gibbons-Lab/2021_microbiome_course_data), a genome-scale metabolic model of an organism or community that the file does not name. It holds 411 reactions and 318 genes.
The model file names no subsystems; reactions are grouped by the subsystem or pathway that their identifiers have in BiGG, VMH, KEGG or MetaCyc, so a group may be only a fragment of its pathway.

1. 1,2 diacylglycerol transport via flipping (periplasm to cytoplasm, n-C14:0)
   1,2-Diacyl-sn-glycerol (ditetradecanoyl, n-C14:0) [periplasm] → 1,2-Diacyl-sn-glycerol (ditetradecanoyl, n-C14:0) [cytosol]
   MetaNetX MNXR94676

2. 1,2 diacylglycerol transport via flipping (periplasm to cytoplasm, n-C16:0)
   1,2-Diacyl-sn-glycerol (dihexadecanoyl, n-C16:0) [periplasm] → 1,2-Diacyl-sn-glycerol (dihexadecanoyl, n-C16:0) [cytosol]
   MetaNetX MNXR94678

3. 1,2 diacylglycerol transport via flipping (periplasm to cytoplasm, n-C18:0)
   1,2-Diacyl-sn-glycerol (dioctadecanoyl, n-C18:0) [periplasm] → 1,2-Diacyl-sn-glycerol (dioctadecanoyl, n-C18:0) [cytosol]
   MetaNetX MNXR94680

4. 1,2 diacylglycerol transport via flipping (periplasm to cytoplasm, n-C18:1)
   1,2-Diacyl-sn-glycerol (dioctadec-11-enoyl, n-C18:1) [periplasm] → 1,2-Diacyl-sn-glycerol (dioctadec-11-enoyl, n-C18:1) [cytosol]
   MetaNetX MNXR94681

5. (R)-Propane-1,2-diol facilitated transport (periplasm)
   (R)-Propane-1,2-diol [periplasm] ⇌ (R)-Propane-1,2-diol [cytosol]
   Genes: k141_247_30
   MetaNetX MNXR94683

6. (S)-Propane-1,2-diol facilitated transport (periplasm)
   (S)-Propane-1,2-diol [periplasm] ⇌ (S)-Propane-1,2-diol [cytosol]
   Genes: k141_247_30
   MetaNetX MNXR94684

7. 1,4-alpha-D-glucan transport via ABC system (periplasm)
   1,4-alpha-D-glucan [periplasm] + ATP [cytosol] + H2O [cytosol] → 1,4-alpha-D-glucan [cytosol] + ADP [cytosol] + H+ [cytosol] + Phosphate [cytosol]
   Genes: k141_1039_16 and k141_1039_17 and k141_1039_18 and k141_1039_19
   MetaNetX MNXR94693

8. 2,3-diaminopropionate transport in via proton symport
   2,3-diaminopropionate [periplasm] + H+ [periplasm] → 2,3-diaminopropionate [cytosol] + H+ [cytosol]
   MetaNetX MNXR94727

9. 2 5 diketo D gluconate transport via proton symport  reversible  periplasm
   2,5-diketo-D-gluconate [periplasm] + H+ [periplasm] → 2,5-diketo-D-gluconate [cytosol] + H+ [cytosol]

10. 2-Acyl-sn-glycero-3-phosphatidate (n-C12:0) transporter via facilitated diffusion (periplasm)
   2-dodecanoyl-sn-glycerol 3-phosphate [periplasm] → 2-dodecanoyl-sn-glycerol 3-phosphate [cytosol]
   Genes: k141_601_65
   MetaNetX MNXR94743

11. 2-Acyl-sn-glycero-3-phosphatidate (n-C14:1) transporter via facilitated diffusion (periplasm)
   2-tetradec-7-enoyl-sn-glycerol 3-phosphate [periplasm] → 2-tetradec-7-enoyl-sn-glycerol 3-phosphate [cytosol]
   Genes: k141_601_65
   MetaNetX MNXR94745

12. 2-Acyl-sn-glycero-3-phosphatidate (n-C16:1) transporter via facilitated diffusion (periplasm)
   2-hexadec-9-enoyl-sn-glycerol 3-phosphate [periplasm] → 2-hexadec-9-enoyl-sn-glycerol 3-phosphate [cytosol]
   Genes: k141_601_65
   MetaNetX MNXR94747

13. 2-Acyl-sn-glycero-3-phosphoethanolamine (n-C12:0) transporter via facilitated diffusion (periplasm)
   2-Acyl-sn-glycero-3-phosphoethanolamine (n-C12:0) [periplasm] → 2-Acyl-sn-glycero-3-phosphoethanolamine (n-C12:0) [cytosol]
   Genes: k141_601_65
   MetaNetX MNXR94750

14. 2-Acyl-sn-glycero-3-phosphoethanolamine (n-C14:0) transporter via facilitated diffusion (periplasm)
   2-Acyl-sn-glycero-3-phosphoethanolamine (n-C14:0) [periplasm] → 2-Acyl-sn-glycero-3-phosphoethanolamine (n-C14:0) [cytosol]
   Genes: k141_601_65
   MetaNetX MNXR94751

15. 2-Acyl-sn-glycero-3-phosphoethanolamine (n-C14:1) transporter via facilitated diffusion (periplasm)
   2-Acyl-sn-glycero-3-phosphoethanolamine (n-C14:1) [periplasm] → 2-Acyl-sn-glycero-3-phosphoethanolamine (n-C14:1) [cytosol]
   Genes: k141_601_65
   MetaNetX MNXR94752

16. 2-Acyl-sn-glycero-3-phosphoethanolamine (n-C16:0) transporter via facilitated diffusion (periplasm)
   2-Acyl-sn-glycero-3-phosphoethanolamine (n-C16:0) [periplasm] → 2-Acyl-sn-glycero-3-phosphoethanolamine (n-C16:0) [cytosol]
   Genes: k141_601_65
   MetaNetX MNXR94753

17. 2-Acyl-sn-glycero-3-phosphoethanolamine (n-C16:1) transporter via facilitated diffusion (periplasm)
   2-Acyl-sn-glycero-3-phosphoethanolamine (n-C16:1) [periplasm] → 2-Acyl-sn-glycero-3-phosphoethanolamine (n-C16:1) [cytosol]
   Genes: k141_601_65
   MetaNetX MNXR94754

18. 2-Acyl-sn-glycero-3-phosphoethanolamine (n-C18:0) transporter via facilitated diffusion (periplasm)
   2-Acyl-sn-glycero-3-phosphoethanolamine (n-C18:0) [periplasm] → 2-Acyl-sn-glycero-3-phosphoethanolamine (n-C18:0) [cytosol]
   Genes: k141_601_65
   MetaNetX MNXR94755

19. 2-Acyl-sn-glycero-3-phosphoethanolamine (n-C18:1) transporter via facilitated diffusion (periplasm)
   2-Acyl-sn-glycero-3-phosphoethanolamine (n-C18:1) [periplasm] → 2-Acyl-sn-glycero-3-phosphoethanolamine (n-C18:1) [cytosol]
   Genes: k141_601_65
   MetaNetX MNXR94756

20. 2-Acyl-sn-glycero-3-phosphoglycerol (n-C12:0) transporter via facilitated diffusion (periplasm)
   2-Acyl-sn-glycero-3-phosphoglycerol (n-C12:0) [periplasm] → 2-Acyl-sn-glycero-3-phosphoglycerol (n-C12:0) [cytosol]
   Genes: k141_601_65
   MetaNetX MNXR94764

21. 2-Acyl-sn-glycero-3-phosphoglycerol (n-C14:0) transporter via facilitated diffusion (periplasm)
   2-Acyl-sn-glycero-3-phosphoglycerol (n-C14:0) [periplasm] → 2-Acyl-sn-glycero-3-phosphoglycerol (n-C14:0) [cytosol]
   Genes: k141_601_65
   MetaNetX MNXR94765

22. 2-Acyl-sn-glycero-3-phosphoglycerol (n-C14:1) transporter via facilitated diffusion (periplasm)
   2-Acyl-sn-glycero-3-phosphoglycerol (n-C14:1) [periplasm] → 2-Acyl-sn-glycero-3-phosphoglycerol (n-C14:1) [cytosol]
   Genes: k141_601_65
   MetaNetX MNXR94766

23. 2-Acyl-sn-glycero-3-phosphoglycerol (n-C16:0) transporter via facilitated diffusion (periplasm)
   2-Acyl-sn-glycero-3-phosphoglycerol (n-C16:0) [periplasm] → 2-Acyl-sn-glycero-3-phosphoglycerol (n-C16:0) [cytosol]
   Genes: k141_601_65
   MetaNetX MNXR94767

24. 2-Acyl-sn-glycero-3-phosphoglycerol (n-C16:1) transporter via facilitated diffusion (periplasm)
   2-Acyl-sn-glycero-3-phosphoglycerol (n-C16:1) [periplasm] → 2-Acyl-sn-glycero-3-phosphoglycerol (n-C16:1) [cytosol]
   Genes: k141_601_65
   MetaNetX MNXR94768

25. 2-Acyl-sn-glycero-3-phosphoglycerol (n-C18:0) transporter via facilitated diffusion (periplasm)
   2-Acyl-sn-glycero-3-phosphoglycerol (n-C18:0) [periplasm] → 2-Acyl-sn-glycero-3-phosphoglycerol (n-C18:0) [cytosol]
   Genes: k141_601_65
   MetaNetX MNXR94769

26. 2-Acyl-sn-glycero-3-phosphoglycerol (n-C18:1) transporter via facilitated diffusion (periplasm)
   2-Acyl-sn-glycero-3-phosphoglycerol (n-C18:1) [periplasm] → 2-Acyl-sn-glycero-3-phosphoglycerol (n-C18:1) [cytosol]
   Genes: k141_601_65
   MetaNetX MNXR94770

27. 2 ketogluconate transporter
   2-Dehydro-D-gluconate [periplasm] + H+ [periplasm] → 2-Dehydro-D-gluconate [cytosol] + H+ [cytosol]
   Genes: k141_832_18
   MetaNetX MNXR94790

28. D Glycerate 2 phosphate phosphate antiporter periplasm
   D-Glycerate 2-phosphate [periplasm] + Phosphate [cytosol] → D-Glycerate 2-phosphate [cytosol] + Phosphate [periplasm]
   Genes: k141_949_202
   MetaNetX MNXR94825

29. H+/Isovalerate symport (periplasm)
   3-Methylbutanoic acid [periplasm] + H+ [periplasm] → 3-Methylbutanoic acid [cytosol] + H+ [cytosol]
   Genes: k141_140_5
   MetaNetX MNXR94916

30. Na+/Isovalerate symport (periplasm)
   3-Methylbutanoic acid [periplasm] + Sodium [periplasm] → 3-Methylbutanoic acid [cytosol] + Sodium [cytosol]
   Genes: k141_140_5
   MetaNetX MNXR94917

31. 3OXOADPt LPAREN pp RPAREN
   3-Oxoadipate [periplasm] + H+ [periplasm] → 3-Oxoadipate [cytosol] + H+ [cytosol]
   Genes: k141_575_108
   MetaNetX MNXR94969

32. 3 Phospho D glycerate phosphate antiporter periplasm
   3-Phospho-D-glycerate [periplasm] + Phosphate [cytosol] → 3-Phospho-D-glycerate [cytosol] + Phosphate [periplasm]
   Genes: k141_949_202
   MetaNetX MNXR94972

33. 3,4DHBZ1t LPAREN pp RPAREN
   3,4-Dihydroxybenzoate [periplasm] + H+ [periplasm] → 3,4-Dihydroxybenzoate [cytosol] + H+ [cytosol]
   Genes: k141_385_12
   MetaNetX MNXR94984

34. P-aminobenzoyl glutamate:H+ symporter
   4-aminobenzoyl-glutamate [periplasm] + H+ [periplasm] → 4-aminobenzoyl-glutamate [cytosol] + H+ [cytosol]
   Genes: k141_711_87

35. 4 hydroxyphenylacetate transport in via proton symport periplasm
   4-Hydroxyphenylacetate [periplasm] + H+ [periplasm] → 4-Hydroxyphenylacetate [cytosol] + H+ [cytosol]
   Genes: k141_813_65
   MetaNetX MNXR95020

36. 4 hydroxyphenylacetate transport in via proton symport periplasm
   4 Hydroxyphenylacetic acid C8H8O3 [periplasm] + H+ [periplasm] → 4 Hydroxyphenylacetic acid C8H8O3 [cytosol] + H+ [cytosol]
   Genes: k141_813_65
   MetaNetX MNXR137948

37. 4-hydroxy-L-threonine transport
   4-Hydroxy-L-threonine [periplasm] + H+ [periplasm] → 4-Hydroxy-L-threonine [cytosol] + H+ [cytosol]
   Genes: k141_602_26
   MetaNetX MNXR95026

38. 4 Oxopentanoate transport via Na symport
   4 Oxopentanoate [periplasm] + Sodium [periplasm] → 4 Oxopentanoate [cytosol] + Sodium [cytosol]
   Genes: k141_140_5

39. 5-Dehydro-D-gluconate transport via proton symport, reversible (periplasm)
   5-Dehydro-D-gluconate [periplasm] + H+ [periplasm] → 5-Dehydro-D-gluconate [cytosol] + H+ [cytosol]
   Genes: k141_249_80
   Rhea 28819, 28820; MetaNetX MNXR95066

40. 5-Methylthio-D-ribose transport via proton symport (periplasm)
   5-Methylthio-D-ribose [periplasm] + H+ [periplasm] → 5-Methylthio-D-ribose [cytosol] + H+ [cytosol]
   MetaNetX MNXR95090

41. Acetoacetate transport via proton symport  (periplasm)
   Acetoacetate [periplasm] + H+ [periplasm] → Acetoacetate [cytosol] + H+ [cytosol]
   MetaNetX MNXR95207

42. Acetaldehyde reversible transport (periplasm)
   Acetaldehyde [periplasm] ⇌ Acetaldehyde [cytosol]
   Genes: none (spontaneous)
   MetaNetX MNXR95212

43. N-acetylneuraminate proton symport (periplasm)
   N-Acetylneuraminate [periplasm] + H+ [periplasm] → N-Acetylneuraminate [cytosol] + H+ [cytosol]
   Genes: k141_598_4
   Rhea 28987, 28988; MetaNetX MNXR95291

44. Citrate transport via sodium symport  periplasm
   Cis-Aconitate [periplasm] + Sodium [periplasm] → Cis-Aconitate [cytosol] + Sodium [cytosol]
   Genes: k141_949_192 and k141_949_193 and k141_949_194

45. Cisaconitate transport periplasm
   Cis-Aconitate [periplasm] → Cis-Aconitate [cytosol]
   Genes: k141_949_192 and k141_949_193 and k141_949_194
   MetaNetX MNXR95381

46. O-Acetyl-L-serine export via facilitated transport
   O-Acetyl-L-serine [cytosol] → O-Acetyl-L-serine [periplasm]
   Genes: k141_61_189
   Rhea 29659, 29660; MetaNetX MNXR95416

47. Acetate reversible transport via proton symport (periplasm)
   Acetate [periplasm] + H+ [periplasm] → Acetate [cytosol] + H+ [cytosol]
   Genes: k141_140_5 or k141_345_168
   MetaNetX MNXR95429

48. Na+/Acetate symport (periplasm)
   Acetate [periplasm] + Sodium [periplasm] → Acetate [cytosol] + Sodium [cytosol]
   Genes: k141_140_5
   MetaNetX MNXR95430

49. Acetate transport in via proton symport
   Acetate [periplasm] + 2 H+ [periplasm] → Acetate [cytosol] + 2 H+ [cytosol]
   Genes: k141_909_3

50. Adenine transport via proton symport (reversible) (periplasm)
   Adenine [periplasm] + H+ [periplasm] → Adenine [cytosol] + H+ [cytosol]
   Genes: k141_832_122 or k141_832_241
   Rhea 28719, 28720; MetaNetX MNXR95446

51. Adenosine transport in via proton symport (periplasm)
   Adenosine [periplasm] + H+ [periplasm] → Adenosine [cytosol] + H+ [cytosol]
   Genes: k141_534_58 or k141_949_47
   Rhea 29987, 29988; MetaNetX MNXR95461

52. AEP transport via ABC system periplasm
   2-Aminoethylphosphonate [periplasm] + ATP [cytosol] + H2O [cytosol] → 2-Aminoethylphosphonate [cytosol] + ADP [cytosol] + H+ [cytosol] + Phosphate [cytosol]
   Genes: k141_949_29 or (k141_345_134 and k141_949_539) or (k141_140_33 and k141_140_34 and k141_140_35)
   Rhea 32775, 32776; MetaNetX MNXR95498

53. Aminoimidazole riboside facilitated transport periplasm
   Aminoimidazole-riboside [periplasm] ⇌ Aminoimidazole-riboside [cytosol]
   MetaNetX MNXR95648

54. 2-oxoglutarate reversible transport via symport (periplasm)
   2-Oxoglutarate [periplasm] + H+ [periplasm] → 2-Oxoglutarate [cytosol] + H+ [cytosol]
   Genes: k141_575_108
   Rhea 29011, 29012; MetaNetX MNXR95661

55. D-alanyl-D-alanine (DalaDala) transport via ABC system (periplasm)
   D-Alanyl-D-alanine [periplasm] + ATP [cytosol] + H2O [cytosol] → ADP [cytosol] + D-Alanyl-D-alanine [cytosol] + H+ [cytosol] + Phosphate [cytosol]
   Genes: (k141_61_105 and k141_61_106 and k141_61_107 and k141_61_109) or (k141_61_105 and k141_61_106 and k141_61_107 and k141_61_108 and k141_61_109) or (k141_832_3 and k141_832_4 and k141_832_5 and k141_832_6 and k141_832_7)
   MetaNetX MNXR95677

56. Allantoin transport in via proton symport (periplasm)
   Allantoin [periplasm] + H+ [periplasm] → Allantoin [cytosol] + H+ [cytosol]
   MetaNetX MNXR95770

57. D-allose transport via ABC system (periplasm)
   D-Allose [periplasm] + ATP [cytosol] + H2O [cytosol] → ADP [cytosol] + D-Allose [cytosol] + H+ [cytosol] + Phosphate [cytosol]
   Genes: k141_140_19 and k141_832_269 and k141_832_270
   MetaNetX MNXR95775

58. Ampicilin transport  periplasm
   Ampicillin [periplasm] → Ampicillin [cytosol]

59. L-asparagine reversible transport via proton symport (periplasm)
   L-Asparagine [periplasm] + H+ [periplasm] → L-Asparagine [cytosol] + H+ [cytosol]
   Genes: k141_61_53
   MetaNetX MNXR96066

60. Arsenite efflux via ATP hydrolysis (periplasm), EC 3.6.3.16
   Arsenite [cytosol] + ATP [cytosol] + H2O [cytosol] → ADP [cytosol] + Arsenite [periplasm] + H+ [cytosol] + Phosphate [cytosol]
   Genes: k141_193_18
   Rhea 11348, 11349; MetaNetX MNXR96072

61. Arsenate reversible transport via symport (periplasm)
   Arsenate [periplasm] + H+ [periplasm] → Arsenate [cytosol] + H+ [cytosol]
   Genes: k141_598_20
   MetaNetX MNXR96074

62. L-aspartate transport via ABC system (periplasm), EC 3.6.3.21
   L-Aspartate [periplasm] + ATP [cytosol] + H2O [cytosol] → ADP [cytosol] + L-Aspartate [cytosol] + H+ [cytosol] + Phosphate [cytosol]
   Genes: (k141_770_103 and k141_770_105 and k141_949_495) or (k141_770_103 and k141_770_104 and k141_770_105 and k141_770_106)
   Rhea 29039, 29040; MetaNetX MNXR96103

63. L-aspartate uptake via facillitated diffusion
   L-Aspartate [periplasm] ⇌ L-Aspartate [cytosol]
   Genes: k141_449_6

64. Succinate:aspartate antiporter (periplasm)
   L-Aspartate [periplasm] + Succinate [cytosol] ⇌ L-Aspartate [cytosol] + Succinate [periplasm]
   Genes: k141_770_76 or k141_807_170 or k141_949_519
   Rhea 29343, 29344; MetaNetX MNXR104611

65. Succinate transport via diffusion in (periplasm)
   Succinate [periplasm] ⇌ Succinate [cytosol]
   Genes: k141_449_6

66. Citrate transport via succinate antiport (periplasm)
   Citrate [periplasm] + Succinate [cytosol] → Citrate [cytosol] + Succinate [periplasm]
   Genes: k141_949_453
   Rhea 28835, 28836; MetaNetX MNXR96752

67. Succinate transport via proton symport (2 H) (periplasm)
   2 H+ [periplasm] + Succinate [periplasm] → 2 H+ [cytosol] + Succinate [cytosol]
   Genes: k141_345_168 or k141_909_3
   Rhea 29303, 29304; MetaNetX MNXR104620

68. Succinate:fumarate antiporter (periplasm)
   Fumarate [periplasm] + Succinate [cytosol] ⇌ Fumarate [cytosol] + Succinate [periplasm]
   Genes: k141_770_76 or k141_807_170 or k141_949_519
   Rhea 29323, 29324; MetaNetX MNXR104633

69. Fumarate transport via diffusion in (periplasm)
   Fumarate [periplasm] ⇌ Fumarate [cytosol]
   Genes: k141_449_6

70. Succintate transport via proton symport (3 H) (periplasm)
   3 H+ [periplasm] + Succinate [periplasm] → 3 H+ [cytosol] + Succinate [cytosol]
   Genes: k141_807_170 or k141_949_519
   MetaNetX MNXR104621

71. Succinate:malate antiporter (periplasm)
   L-Malate [periplasm] + Succinate [cytosol] ⇌ L-Malate [cytosol] + Succinate [periplasm]
   Genes: k141_770_76 or k141_807_170 or k141_949_519
   Rhea 29327, 29328; MetaNetX MNXR97456

72. Succinate:D-tartrate antiporter (periplasm)
   Succinate [cytosol] + D-tartrate [periplasm] ⇌ Succinate [periplasm] + D-tartrate [cytosol]
   Genes: k141_949_519
   Rhea 34763, 34764; MetaNetX MNXR104642

73. Tartrate/succinate antiporter (periplasm)
   Succinate [cytosol] + L-tartrate [periplasm] ⇌ Succinate [periplasm] + L-tartrate [cytosol]
   Genes: k141_949_453
   Rhea 29259, 29260; MetaNetX MNXR104723

74. D Tartrate facilitated transport periplasm
   D-tartrate [periplasm] ⇌ D-tartrate [cytosol]
   Genes: k141_45_188
   Rhea 35199, 35200; MetaNetX MNXR104722

75. Aspartate transport via proton symport (2 H) (periplasm)
   L-Aspartate [periplasm] + 2 H+ [periplasm] → L-Aspartate [cytosol] + 2 H+ [cytosol]
   Genes: k141_909_3
   Rhea 29287, 29288; MetaNetX MNXR96104

76. L-asparate transport via proton symport (3 H) (periplasm)
   L-Aspartate [periplasm] + 3 H+ [periplasm] → L-Aspartate [cytosol] + 3 H+ [cytosol]
   Genes: k141_807_170 or k141_949_519
   MetaNetX MNXR96105

77. L-aspartate transport in via proton symport (periplasm)
   L-Aspartate [periplasm] + H+ [periplasm] → L-Aspartate [cytosol] + H+ [cytosol]
   Genes: k141_140_8
   MetaNetX MNXR96106

78. Beta-alanine transport in via proton symport (periplasm)
   Beta-Alanine [periplasm] + H+ [periplasm] → Beta-Alanine [cytosol] + H+ [cytosol]
   Genes: k141_807_105 or k141_832_60
   Rhea 29459, 29460; MetaNetX MNXR96212

79. Bicarbonate transport via ABC system (periplasm)
   ATP [cytosol] + H2O [cytosol] + Bicarbonate [periplasm] → ADP [cytosol] + H+ [cytosol] + Bicarbonate [cytosol] + Phosphate [cytosol]
   Genes: k141_449_23 and k141_449_24 and k141_449_25
   MetaNetX MNXR96227

80. Biotin transport via proton symport (periplasm)
   Biotin [periplasm] + H+ [periplasm] → Biotin [cytosol] + H+ [cytosol]
   MetaNetX MNXR96334

81. Butanesulfonate transport via ABC system (periplasm)
   ATP [cytosol] + Butanesulfonate [periplasm] + H2O [cytosol] → ADP [cytosol] + Butanesulfonate [cytosol] + H+ [cytosol] + Phosphate [cytosol]
   Genes: k141_597_49 or k141_965_50 or (k141_597_49 and k141_597_50) or (k141_965_50 and k141_965_53) or (k141_597_48 and k141_597_49 and k141_597_50) or (k141_965_50 and k141_965_52 and k141_965_53)
   MetaNetX MNXR96350

82. Butyrate transport via proton symport, reversible (periplasm)
   Butyrate (n-C4:0) [periplasm] + H+ [periplasm] → Butyrate (n-C4:0) [cytosol] + H+ [cytosol]
   Genes: k141_140_5
   MetaNetX MNXR96353

83. Butyrate transport via sodium symport (periplasm)
   Butyrate (n-C4:0) [periplasm] + Sodium [periplasm] → Butyrate (n-C4:0) [cytosol] + Sodium [cytosol]
   Genes: k141_140_5
   MetaNetX MNXR96354

84. Benzoate transport in via proton symport (periplasm)
   Benzoate [periplasm] + H+ [periplasm] → Benzoate [cytosol] + H+ [cytosol]
   Genes: k141_807_127
   MetaNetX MNXR96371

85. Benzoate transport in via proton symport  2H
   Benzoate [periplasm] + 2 H+ [periplasm] → Benzoate [cytosol] + 2 H+ [cytosol]
   Genes: k141_909_3

86. Calcium transport via ABC system (periplasm), EC 3.6.3.8
   ATP [cytosol] + Calcium [periplasm] + H2O [cytosol] → ADP [cytosol] + Calcium [cytosol] + H+ [cytosol] + Phosphate [cytosol]
   Genes: k141_807_61 or k141_949_435
   Rhea 18105, 18106; MetaNetX MNXR96434

87. Catechol transport via diffusion   periplasm
   Catechol [periplasm] ⇌ Catechol [cytosol]
   MetaNetX MNXR96459

88. L-Cysteinylglycine (Cys-Gly) transport via ABC system (periplasm)
   ATP [cytosol] + Cys Gly [periplasm] + H2O [cytosol] → ADP [cytosol] + Cys Gly [cytosol] + H+ [cytosol] + Phosphate [cytosol]
   Genes: k141_832_3 and k141_832_4 and k141_832_5 and k141_832_6 and k141_832_7
   MetaNetX MNXR96656

89. Cinnamic acid transport  diffusion  periplasm
   Trans-Cinnamate [cytosol] ⇌ Trans-Cinnamate [periplasm]

90. Citrate transport via sodium symport periplasm
   Citrate [periplasm] + 2 Sodium [periplasm] → Citrate [cytosol] + 2 Sodium [cytosol]
   Genes: k141_534_50
   MetaNetX MNXR96749

91. Citrate transport via sodium symport  periplasm
   Citrate [periplasm] + Sodium [periplasm] → Citrate [cytosol] + Sodium [cytosol]
   Genes: k141_949_192 and k141_949_193 and k141_949_194

92. Citrate proton symport periplasm
   Citrate [periplasm] + H+ [periplasm] → Citrate [cytosol] + H+ [cytosol]
   Genes: k141_949_449
   Rhea 32123, 32124; MetaNetX MNXR96746

93. Citrate transport periplasm
   Citrate [periplasm] → Citrate [cytosol]
   Genes: k141_949_192 and k141_949_193 and k141_949_194
   Rhea 33183, 33184; MetaNetX MNXR96756

94. Chloramphenicol transport via diffusion  periplasm to cytosol
   Chloramphenicol [periplasm] → Chloramphenicol [cytosol]

95. CO2 transporter via diffusion (periplasm)
   CO2 [periplasm] ⇌ CO2 [cytosol]
   Genes: none (spontaneous)
   MetaNetX MNXR96810

96. Coprogen transport via ABC system (periplasm)
   ATP [cytosol] + Coprogen [periplasm] + H2O [cytosol] → ADP [cytosol] + Coprogen [cytosol] + H+ [cytosol] + Phosphate [cytosol]
   Genes: k141_345_46 and k141_345_47 and k141_345_48
   MetaNetX MNXR96873

97. Creatine transport via proton symport  reversible  periplasm
   Creatine cytosol [periplasm] + H+ [periplasm] → Creatine cytosol [cytosol] + H+ [cytosol]
   Genes: k141_140_41

98. L-carnitine transport via ABC system (periplasm)
   ATP [cytosol] + L-Carnitine [periplasm] + H2O [cytosol] → ADP [cytosol] + L-Carnitine [cytosol] + H+ [cytosol] + Phosphate [cytosol]
   Genes: (k141_601_197 and k141_601_198) or (k141_601_196 and k141_601_197 and k141_601_198) or (k141_711_117 and k141_711_118 and k141_711_119) or (k141_711_117 and k141_711_119 and k141_711_120)
   Rhea 38719, 38720; MetaNetX MNXR96905

99. L-carnitine outward transport (H+ antiport)
   L-Carnitine [periplasm] + H+ [periplasm] → L-Carnitine [cytosol] + H+ [cytosol]
   Genes: k141_140_41 or k141_813_1
   MetaNetX MNXR96907

100. Carnitine/butyrobetaine antiporter (periplasm)
   L-Carnitine [periplasm] + Gamma-butyrobetaine [cytosol] → L-Carnitine [cytosol] + Gamma-butyrobetaine [periplasm]
   Genes: k141_61_267
   Rhea 29427, 29428; MetaNetX MNXR96908

101. Cytosine transport in via proton symport (periplasm)
   Cytosine [periplasm] + H+ [periplasm] → Cytosine [cytosol] + H+ [cytosol]
   Genes: k141_602_121
   Rhea 29935, 29936; MetaNetX MNXR96929

102. Crotonobetaine transport via ABC system (periplasm)
   ATP [cytosol] + Crotonobetaine [periplasm] + H2O [cytosol] → ADP [cytosol] + Crotonobetaine [cytosol] + H+ [cytosol] + Phosphate [cytosol]
   Genes: k141_601_196 and k141_601_197 and k141_601_198
   MetaNetX MNXR96938

103. Cronobetaine outward transport (H+ antiport)
   Crotonobetaine [periplasm] + H+ [periplasm] ⇌ Crotonobetaine [cytosol] + H+ [cytosol]
   Genes: k141_140_41 or k141_813_1
   MetaNetX MNXR96939

104. Copper transport via ABC system (periplasm), EC 3.6.3.4
   ATP [cytosol] + Copper [periplasm] + H2O [cytosol] → ADP [cytosol] + Copper [cytosol] + H+ [cytosol] + Phosphate [cytosol]
   Genes: k141_576_148 or (k141_45_49 and k141_576_4 and k141_601_181)
   Rhea 10376, 10377; MetaNetX MNXR96952

105. Cyanate transport via proton symport  periplasm
   Hydrogen cyanide [periplasm] + H+ [periplasm] → Hydrogen cyanide [cytosol] + H+ [cytosol]
   Genes: k141_814_125

106. Cyanate transport via proton symport (periplasm)
   Cyanate [periplasm] + H+ [periplasm] → Cyanate [cytosol] + H+ [cytosol]
   Rhea 29231, 29232; MetaNetX MNXR96962

107. D-cysteine uptake via ABC system (periplasm)
   ATP [cytosol] + D-Cysteine [periplasm] + H2O [cytosol] → ADP [cytosol] + D-Cysteine [cytosol] + H+ [cytosol] + Phosphate [cytosol]
   MetaNetX MNXR96996

108. Cytidine transport in via proton symport (periplasm)
   Cytidine [periplasm] + H+ [periplasm] → Cytidine [cytosol] + H+ [cytosol]
   Genes: k141_534_58 or k141_949_47
   Rhea 29983, 29984; MetaNetX MNXR97044

109. Co transport via diffusion (periplasm to cytosol)
   Carbon monoxide [periplasm] ⇌ Carbon monoxide [cytosol]
   Genes: none (spontaneous)
   MetaNetX MNXR96863

110. Deoxyadenosine transport in via proton symport (periplasm)
   Deoxyadenosine [periplasm] + H+ [periplasm] → Deoxyadenosine [cytosol] + H+ [cytosol]
   Genes: k141_534_58 or k141_949_47
   Rhea 29979, 29980; MetaNetX MNXR97080

111. D-alanine transport via ABC peptide transporter
   D-Alanine [periplasm] + ATP [cytosol] + H2O [cytosol] → ADP [cytosol] + D-Alanine [cytosol] + H+ [cytosol] + Phosphate [cytosol]
   Genes: k141_949_506 and k141_949_507 and k141_949_508 and k141_949_509 and k141_949_510

112. D-alanine transport in via proton symport (periplasm)
   D-Alanine [periplasm] + H+ [periplasm] → D-Alanine [cytosol] + H+ [cytosol]
   Genes: k141_807_105 or k141_832_60
   Rhea 28903, 28904; MetaNetX MNXR97135

113. M-diaminopimelic acid ABC transport (periplasm)
   Meso-2,6-Diaminoheptanedioate [periplasm] + ATP [cytosol] + H2O [cytosol] → Meso-2,6-Diaminoheptanedioate [cytosol] + ADP [cytosol] + H+ [cytosol] + Phosphate [cytosol]
   Genes: k141_949_493
   MetaNetX MNXR97146

114. Deoxycytidine transport in via proton symport (periplasm)
   Deoxycytidine [periplasm] + H+ [periplasm] → Deoxycytidine [cytosol] + H+ [cytosol]
   Genes: k141_534_58 or k141_949_47
   Rhea 29975, 29976; MetaNetX MNXR97209

115. 2-dehydro-3-deoxy-D-gluconate transport via proton symport, reversible (periplasm)
   2-Dehydro-3-deoxy-D-gluconate [periplasm] + H+ [periplasm] → 2-Dehydro-3-deoxy-D-gluconate [cytosol] + H+ [cytosol]
   Genes: k141_140_40
   Rhea 29943, 29944; MetaNetX MNXR138207

116. Deoxyguanosine transport in via proton symport (periplasm)
   Deoxyguanosine [periplasm] + H+ [periplasm] → Deoxyguanosine [cytosol] + H+ [cytosol]
   Genes: k141_534_58
   MetaNetX MNXR97325

117. Deoxyinosine transport in via proton symport (periplasm)
   Deoxyinosine [periplasm] + H+ [periplasm] → Deoxyinosine [cytosol] + H+ [cytosol]
   Genes: k141_534_58
   Rhea 29971, 29972; MetaNetX MNXR97465

118. Deoxy D ribose transport via proton symport periplasm
   Deoxyribose [periplasm] + H+ [periplasm] → Deoxyribose [cytosol] + H+ [cytosol]
   MetaNetX MNXR97784

119. D-serine transport in via proton symport (periplasm)
   H+ [periplasm] + D-Serine [periplasm] → H+ [cytosol] + D-Serine [cytosol]
   Genes: k141_807_105 or k141_832_60
   MetaNetX MNXR97798

120. Deoxyuridine transport in via proton symport (periplasm)
   Deoxyuridine [periplasm] + H+ [periplasm] → Deoxyuridine [cytosol] + H+ [cytosol]
   Genes: k141_534_58 or k141_949_47
   Rhea 29967, 29968; MetaNetX MNXR97820

121. 1-deoxy-d-xyluose transport
   1-deoxy-D-xylulose [periplasm] + H+ [periplasm] → 1-deoxy-D-xylulose [cytosol] + H+ [cytosol]
   MetaNetX MNXR97834

122. D-lactate transport via proton symport (periplasm)
   H+ [periplasm] + D-Lactate [periplasm] → H+ [cytosol] + D-Lactate [cytosol]
   Genes: k141_385_15
   MetaNetX MNXR97838

123. Ethanesulfonate transport via ABC system (periplasm)
   ATP [cytosol] + Ethanesulfonate [periplasm] + H2O [cytosol] → ADP [cytosol] + Ethanesulfonate [cytosol] + H+ [cytosol] + Phosphate [cytosol]
   Genes: k141_597_49 or k141_965_50 or (k141_597_49 and k141_597_50) or (k141_965_50 and k141_965_53) or (k141_597_48 and k141_597_49 and k141_597_50) or (k141_965_50 and k141_965_52 and k141_965_53)
   MetaNetX MNXR97977

124. Ethanol reversible transport via diffusion (periplasm)
   Ethanol [periplasm] ⇌ Ethanol [cytosol]
   Genes: none (spontaneous)
   Rhea 35267, 35268; MetaNetX MNXR97980

125. Fructose-6-phosphate transport via phosphate antiport (periplasm)
   D-Fructose 6-phosphate [periplasm] + 2 Phosphate [cytosol] → D-Fructose 6-phosphate [cytosol] + 2 Phosphate [periplasm]
   Genes: k141_832_198
   MetaNetX MNXR99079

126. Fatty-acid--CoA ligase (butanoate transport via vectoral Co-A coupling)
   ATP [cytosol] + Butyrate (n-C4:0) [periplasm] + Coenzyme A [cytosol] + H+ [periplasm] → AMP [cytosol] + Butanoyl-CoA [cytosol] + H+ [cytosol] + Diphosphate [cytosol]
   Genes: k141_770_33
   MetaNetX MNXR99201

127. Fatty-acid--CoA ligase (isovalerate transport via vectoral Co-A coupling)
   3-Methylbutanoic acid [periplasm] + ATP [cytosol] + Coenzyme A [cytosol] + H+ [periplasm] → AMP [cytosol] + H+ [cytosol] + Isovaleryl-CoA [cytosol] + Diphosphate [cytosol]
   Genes: k141_770_33
   MetaNetX MNXR99202

128. Fatty-acid--CoA ligase (pentanoate / valerate transport via vectoral Co-A coupling)
   ATP [cytosol] + Coenzyme A [cytosol] + H+ [periplasm] + Pentanoate [periplasm] → AMP [cytosol] + H+ [cytosol] + Diphosphate [cytosol] + Pentanoyl-CoA [cytosol]
   Genes: k141_45_179 or k141_770_33
   MetaNetX MNXR99203

129. FAD transporter, periplasm
   Flavin adenine dinucleotide oxidized [cytosol] → Flavin adenine dinucleotide oxidized [periplasm]
   Genes: k141_949_426

130. Formaldehyde transport via diffusion (periplasm)
   Formaldehyde [periplasm] ⇌ Formaldehyde [cytosol]
   Genes: none (spontaneous)
   MetaNetX MNXR99238

131. Iron (III) transport via ABC system (GTP) (periplasm)
   Iron (Fe3+) [periplasm] + GTP [cytosol] + H2O [cytosol] → Iron (Fe3+) [cytosol] + GDP [cytosol] + H+ [cytosol] + Phosphate [cytosol]
   Genes: k141_249_85
   MetaNetX MNXR99513

132. Enterochelin transport2 via ABC system periplasm
   ATP [cytosol] + Enterochelin [cytosol] + H2O [cytosol] → ADP [cytosol] + Enterochelin [periplasm] + H+ [cytosol] + Phosphate [cytosol]
   Genes: k141_965_72
   MetaNetX MNXR99542

133. Enterochelin transport (secretion)
   Enterochelin [cytosol] + H+ [periplasm] → Enterochelin [periplasm] + H+ [cytosol]
   Genes: k141_770_37
   Rhea 29435, 29436; MetaNetX MNXR99550

134. FMN transporter, periplasm
   FMN C17H19N4O9P [cytosol] → FMN C17H19N4O9P [periplasm]
   Genes: k141_949_426

135. Fructoselysine transport via proton symport (periplasm)
   Fructoselysine [periplasm] + H+ [periplasm] → Fructoselysine [cytosol] + H+ [cytosol]
   MetaNetX MNXR99656

136. D-fructuronate transport via proton symport, reversible (periplasm)
   D-Fructuronate [periplasm] + H+ [periplasm] → D-Fructuronate [cytosol] + H+ [cytosol]
   Genes: k141_249_80
   Rhea 28871, 28872; MetaNetX MNXR99658

137. L-fucose transport via proton symport (periplasm)
   L-Fucose [periplasm] + H+ [periplasm] → L-Fucose [cytosol] + H+ [cytosol]
   MetaNetX MNXR99703

138. Fumarate transport via proton symport (2 H) (periplasm)
   Fumarate [periplasm] + 2 H+ [periplasm] → Fumarate [cytosol] + 2 H+ [cytosol]
   Genes: k141_909_3
   Rhea 29331, 29332; MetaNetX MNXR99711

139. Fumarate transport via proton symport (3 H) (periplasm)
   Fumarate [periplasm] + 3 H+ [periplasm] → Fumarate [cytosol] + 3 H+ [cytosol]
   Genes: k141_770_76 or k141_807_170 or k141_949_519
   MetaNetX MNXR99712

140. Sn-glycerol-3-phosphocholine transport via ABC system (periplasm)
   ATP [cytosol] + Sn-Glycero-3-phosphocholine [periplasm] + H2O [cytosol] → ADP [cytosol] + Sn-Glycero-3-phosphocholine [cytosol] + H+ [cytosol] + Phosphate [cytosol]
   Genes: k141_249_53 and k141_249_54 and k141_249_55 and k141_249_56
   MetaNetX MNXR99873

141. Sn-glycerol-3-phosphoethanolamine transport via ABC system (periplasm)
   ATP [cytosol] + Sn-Glycero-3-phosphoethanolamine [periplasm] + H2O [cytosol] → ADP [cytosol] + Sn-Glycero-3-phosphoethanolamine [cytosol] + H+ [cytosol] + Phosphate [cytosol]
   Genes: k141_249_53 and k141_249_54 and k141_249_55 and k141_249_56
   MetaNetX MNXR99883

142. Sn-glycerol-3-phosphoglycerol transport via ABC system (periplasm)
   ATP [cytosol] + Glycerophosphoglycerol [periplasm] + H2O [cytosol] → ADP [cytosol] + Glycerophosphoglycerol [cytosol] + H+ [cytosol] + Phosphate [cytosol]
   Genes: k141_249_53 and k141_249_54 and k141_249_55 and k141_249_56
   MetaNetX MNXR99885

143. Sn-glycerol-3-phosphoethanolamine transport via ABC system (periplasm)
   ATP [cytosol] + Sn-Glycero-3-phospho-1-inositol [periplasm] + H2O [cytosol] → ADP [cytosol] + Sn-Glycero-3-phospho-1-inositol [cytosol] + H+ [cytosol] + Phosphate [cytosol]
   Genes: k141_249_53 and k141_249_54 and k141_249_55 and k141_249_56
   MetaNetX MNXR99887

144. Sn-glycerol-3-phosphoserine transport via ABC system (periplasm)
   ATP [cytosol] + Glycerophosphoserine [periplasm] + H2O [cytosol] → ADP [cytosol] + Glycerophosphoserine [cytosol] + H+ [cytosol] + Phosphate [cytosol]
   Genes: k141_249_53 and k141_249_54 and k141_249_55 and k141_249_56
   MetaNetX MNXR99892

145. Glucose-6-phosphate transport via phosphate antiport (periplasm)
   D-Glucose 6-phosphate [periplasm] + 2 Phosphate [cytosol] → D-Glucose 6-phosphate [cytosol] + 2 Phosphate [periplasm]
   Genes: k141_832_198
   MetaNetX MNXR99913

146. L-galactonate transport via proton symport (periplasm)
   L-Galactonate [periplasm] + H+ [periplasm] → L-Galactonate [cytosol] + H+ [cytosol]
   Rhea 28823, 28824; MetaNetX MNXR99958

147. D-galactonate transport via proton symport (periplasm)
   D-Galactonate [periplasm] + H+ [periplasm] → D-Galactonate [cytosol] + H+ [cytosol]
   Genes: k141_832_222
   Rhea 29835, 29836; MetaNetX MNXR99960

148. D-galactarte transport via proton symport, reversible (periplasm)
   D-Galactarate [periplasm] + H+ [periplasm] → D-Galactarate [cytosol] + H+ [cytosol]
   Genes: k141_249_6 or k141_601_101 or k141_832_222
   MetaNetX MNXR99962

149. D-galacturonate transport via proton symport, reversible (periplasm)
   D-Galacturonate [periplasm] + H+ [periplasm] → D-Galacturonate [cytosol] + H+ [cytosol]
   Genes: k141_602_8 or (k141_249_33 and k141_249_34 and k141_249_35)
   MetaNetX MNXR100020

150. D-galactose transport via ABC system (periplasm), EC 3.6.3.17
   ATP [cytosol] + D-Galactose [periplasm] + H2O [cytosol] → ADP [cytosol] + D-Galactose [cytosol] + H+ [cytosol] + Phosphate [cytosol]
   Genes: (k141_807_85 and k141_807_86 and k141_807_88) or (k141_949_316 and k141_949_317 and k141_949_318) or (k141_807_85 and k141_807_86 and k141_807_87 and k141_807_88)
   MetaNetX MNXR100023

151. D-galactose transport in via proton symport (periplasm)
   D-Galactose [periplasm] + H+ [periplasm] → D-Galactose [cytosol] + H+ [cytosol]
   Genes: k141_534_78
   Rhea 29019, 29020; MetaNetX MNXR100026